One subsystem of AGORA2 Staphylococcus aureus subsp aureus CIG1750, a genome-scale metabolic model of Staphylococcus aureus subsp aureus CIG1750, version 2.01: 6 reactions and 4 genes.

- L-3-Cyanoalanine + L-glutamate + H+ <-> gamma-Glutamyl-beta-cyanoalanine + H2O in the cytosol. (5-Glutamyl)-peptide:amino-acid 5-glutamyltransferase (EC 2.3.2.2), encoded by DH54_RS08815.
- L-3-Cyanoalanine + L-glutamate + 2 H+ -> gamma-Glutamyl-3-aminopropiononitrile + CO2 + H2O in the cytosol. (5-Glutamyl)-peptide:amino-acid 5-glutamyltransferase (EC 2.3.2.2), encoded by DH54_RS08815.
- L-cysteinylglycine + H2O -> L-cysteine + Glycine in the cytosol. Alanyl Aminopeptidase (Cys-Gly) (EC 3.4.11.1, 3.4.11.2, 3.4.11.23, 3.4.13.-, 3.4.13.18), encoded by DH54_RS17420 or DH54_RS11470 or DH54_RS15515.
- ATP + L-cysteine + L-glutamate -> ADP + gamma-L-Glutamyl-L-cysteine + H+ + phosphate in the cytosol. Gamma-Glutamylcysteine Synthetase (EC 6.3.2.2), no gene assigned.
- ATP + gamma-L-Glutamyl-L-cysteine + Glycine -> ADP + Reduced glutathione + H+ + phosphate in the cytosol. Glutathione Synthetase (EC 6.3.2.3), no gene assigned.
- L-cysteinylglycine + L-glutamate -> Reduced glutathione + H2O in the cytosol. Gamma-glutamyltransferase (EC 2.3.2.2), encoded by DH54_RS08815.

Subsystem: Glutathione metabolism